Aliivibrio_sp_A21_bc65_testmultiplegenomes (TheMEMOLab/SalmonMicrobialGenomeAtlas_SMGA): Starch and sucrose metabolism
Organism: an organism or community that the file does not name
6 reactions and 4 genes.
The model file names no subsystems; reactions are grouped by the subsystem or pathway that their identifiers have in BiGG, VMH, KEGG or MetaCyc, so a group may be only a fragment of its pathway.

- H2O + Alpha,alpha'-Trehalose 6-phosphate ⇌ D-Glucose 6-phosphate + D-Glucose in the cytosol. alpha alpha Trehalose 6 phosphate phosphoglucohydrolase (EC 3.2.1.122, 3.2.1.93), encoded by Aliivibrio_sp._A21_bc65__testmultiplegenomes.RAST.CDS.3153.
- Phosphate + Maltose ⇌ D-Glucose + Beta D Glucose 1 phosphate in the cytosol. Maltose phosphate 1 beta D glucosyltransferase (EC 2.4.1.8), encoded by Aliivibrio_sp._A21_bc65__testmultiplegenomes.RAST.CDS.3450.
- Maltose + Maltotriose ⇌ D-Glucose + Maltotetraose in the cytosol. Amylomaltase maltotriose (EC 2.4.1.25, 2.4.1.8, 3.2.1.20), encoded by Aliivibrio_sp._A21_bc65__testmultiplegenomes.RAST.CDS.3449.
- Maltose + Maltotetraose ⇌ D-Glucose + Maltopentaose in the cytosol. Amylomaltase maltotetraose (EC 2.4.1.25, 2.4.1.8, 3.2.1.20), encoded by Aliivibrio_sp._A21_bc65__testmultiplegenomes.RAST.CDS.3449.
- Maltose + Maltopentaose ⇌ D-Glucose + Maltohexaose in the cytosol. Amylomaltase maltopentaose (EC 2.4.1.25, 2.4.1.8, 3.2.1.20), encoded by Aliivibrio_sp._A21_bc65__testmultiplegenomes.RAST.CDS.3449.
- ATP + D-Glucose 1-phosphate → Diphosphate + ADPglucose in the cytosol. ATP alpha D glucose 1 phosphate adenylyltransferase (EC 2.7.7.27), encoded by Aliivibrio_sp._A21_bc65__testmultiplegenomes.RAST.CDS.3446.